model1 (rafaefarrukh/BSc_Thesis): Transport, Outer Membrane
Organism: an organism or community that the file does not name
33 reactions and 1 gene.
The model file names no subsystems; reactions are grouped by the subsystem or pathway that their identifiers have in BiGG, VMH, KEGG or MetaCyc, so a group may be only a fragment of its pathway.

reaction | equation | compartment | EC | gene rule | PMID
3MBtex: 3-methylbutanoic acid transport via diffusion (extracellular to periplasm) | 3-Methylbutanoic acid [extracellular space] <=> 3-Methylbutanoic acid [periplasm] | several | - | MPDKNC_00650 | -
4HPRODCtex: Cis 4 hydroxy L proline transport  extracellular | Cis 4 Hydroxy D proline [extracellular space] <=> Cis 4 Hydroxy D proline [periplasm] | several | - | - | -
4HPROLTtex: Trans 4 hydroxy L proline transport  extracellular | Trans 4 Hydroxy L proline [extracellular space] <=> Trans 4 Hydroxy L proline [periplasm] | several | - | - | -
AI2tex: Ai2 transport, outer membrane | (2R,4S)-2-methyl-2,3,3,4-tetrahydroxytetrahydrofuran [extracellular space] <=> (2R,4S)-2-methyl-2,3,3,4-tetrahydroxytetrahydrofuran [periplasm] | several | - | - | -
ALAHIStex: L Alaninylhistidine transport via diffusion  extracellular to periplasm | L alaninylhistidine [extracellular space] <=> L alaninylhistidine [periplasm] | several | - | - | -
ALALEUtex: L Alaninylleucine transport via diffusion  extracellular to periplasm | L alaninylleucine [extracellular space] <=> L alaninylleucine [periplasm] | several | - | - | -
ALATHRtex: L Alaninylthreonine transport via diffusion  extracellular to periplasm | L alaninylthreonine [extracellular space] <=> L alaninylthreonine [periplasm] | several | - | - | -
ALATRPtex: L Alaninyltryptophan transport via diffusion  extracellular to periplasm | L alaninyltryptophan [extracellular space] <=> L alaninyltryptophan [periplasm] | several | - | - | -
BALAALAtex: Beta alanyl L alanine transport via diffusion  extracellular to periplasm | Beta alanylL alanine [extracellular space] <=> Beta alanylL alanine [periplasm] | several | - | - | -
BALABALAtex: Beta alanyl beta alanine transport via diffusion  extracellular to periplasm | Beta alanyl beta alanine [extracellular space] <=> Beta alanyl beta alanine [periplasm] | several | - | - | -
BALAGLYtex: Beta alanyl L glycine transport via diffusion  extracellular to periplasm | Beta alanylL glycine [extracellular space] <=> Beta alanylL glycine [periplasm] | several | - | - | -
BALALEUtex: L Histidinylglycine transport via diffusion  extracellular to periplasm | Beta alanylL leucine [extracellular space] <=> Beta alanylL leucine [periplasm] | several | - | - | -
BLAMDtex: Beta Alaninamide transport via diffusion  extracellular to periplasm | Beta Alaninamide [extracellular space] <=> Beta Alaninamide [periplasm] | several | - | - | -
CARNtex: L Carnosine transport via diffusion  extracellular to periplasm | L-Carnosine [extracellular space] <=> L-Carnosine [periplasm] | several | - | - | -
COt_1: Co transport via diffusion (extracellular to periplasm) | Carbon monoxide [extracellular space] <=> Carbon monoxide [periplasm] | several | - | none (spontaneous) | -
CRO4tex: Cromate transport via diffusion (extracellular to periplasm) | Chromate [extracellular space] <=> Chromate [periplasm] | several | - | MPDKNC_00650 | -
DDCAtexi: Fatty acid (dodecanoate) transport via facilitated irreversible diffusion (extracellular to periplasm) | Dodecanoate (n-C12:0) [extracellular space] => Dodecanoate (n-C12:0) [periplasm] | several | - | - | -
GLYGLNtex: L Glycinylglutamine transport via diffusion  extracellular to periplasm | L glycinylglutamine [extracellular space] <=> L glycinylglutamine [periplasm] | several | - | - | -
GLYGLUtex: L Histidinylglycine transport via diffusion  extracellular to periplasm | L glycinylglutamate [extracellular space] <=> L glycinylglutamate [periplasm] | several | - | - | -
GLYGLYtex: L Glycinylglycine transport via diffusion  extracellular to periplasm | Glycylglycine [extracellular space] <=> Glycylglycine [periplasm] | several | - | - | -
GLYMETtex: L Glycinylmethionine transport via diffusion  extracellular to periplasm | L Glycinylmethionine [extracellular space] <=> L Glycinylmethionine [periplasm] | several | - | - | -
GLYPHEtex: L GlyPhe transport via diffusion  extracellular to periplasm | Glycylphenylalanine [extracellular space] <=> Glycylphenylalanine [periplasm] | several | - | - | -
GLYSERtex: L Glycinylserine transport via diffusion  extracellular to periplasm | L glycinylserine [extracellular space] <=> L glycinylserine [periplasm] | several | - | - | -
GUAtex: Guanine transport via diffusion (extracellular to periplasm) | Guanine [extracellular space] <=> Guanine [periplasm] | several | - | MPDKNC_00650 | -
HISGLYtex: L Histidinylglycine transport via diffusion  extracellular to periplasm | L histidinylglycine [extracellular space] <=> L histidinylglycine [periplasm] | several | - | - | -
HISHIStex: L Histidinylhistidine transport via diffusion  extracellular to periplasm | L histidinylhistidine [extracellular space] <=> L histidinylhistidine [periplasm] | several | - | - | -
IND3ACtex: Indole 3 acetate transport  exterior | Indole 3 acetate [periplasm] <=> Indole 3 acetate [extracellular space] | several | - | - | -
LEULEUtex: Leucylleucine transport via diffusion  extracellular to periplasm | Leucylleucine [extracellular space] <=> Leucylleucine [periplasm] | several | - | - | -
OXFOtex: Oxalate:Formate antiporter (extracellular to periplasm) | Oxalate [extracellular space] <=> Oxalate [periplasm] | several | - | MPDKNC_00650 | -
RHA40tex: R 3 Hydroxy acid transport diffusion C40  extracellular to periplasm | (R)-3-Hydroxybutanoate [periplasm] <=> (R)-3-Hydroxybutanoate [extracellular space] | several | - | - | -
TNTtex: Trinitrotoluene transport via diffusion  extracellular to periplasm  irreversible | 2 4 6 Trinitrotoluene [extracellular space] => 2 4 6 Trinitrotoluene [periplasm] | several | - | - | -
TTDCAtexi: Tetradecanoate transport via facilitated irreversible diffusion (extracellular to periplasm) | Tetradecanoate (n-C14:0) [extracellular space] => Tetradecanoate (n-C14:0) [periplasm] | several | - | - | -
TTDCEAtexi: Tetradecenoate transport via facilitated irreversible diffusion (extracellular to periplasm) | Tetradecenoate (n-C14:1) [extracellular space] => Tetradecenoate (n-C14:1) [periplasm] | several | - | - | -